Transport reactions in Homo sapiens (part 15 of 22)
Subsystem of blankName (saracardoso/Metabolic_Models), a genome-scale metabolic model of Homo sapiens. It holds 4034 reactions and 586 genes.

2621. Sodium/Ammonium Proton Antiporter
   Na+ [cytosol] + NH4+ [extracellular] <-> Na+ [extracellular] + NH4+ [cytosol]
   Genes: SLC9A3 or SLC9A1 or SLC9A2
   Evidence: PMID 10444453, 12845533, 2536298, 2581505, 7631746, 8199403, 8595899
   MetaNetX MNXR101916

2622. Transport of Ammonium ion via Proton Antiport, EC 2.7.4.6
   H+ [extracellular] + NH4+ [cytosol] -> H+ [cytosol] + NH4+ [extracellular]
   Genes: RHAG or RHBG
   Evidence: PMID 10444453, 11024028, 12920597, 1417776, 14966114, 15284342, 8595899
   MetaNetX MNXR101951 Closed in the default model.

2623. Fatty Acid Intracellular Transport
   octanoyl-CoA [cytosol] <-> octanoyl-CoA [peroxisome]
   MetaNetX MNXR102138

2624. Oxalate Transport Out of Peroxisome, EC 4.1.1.23
   oxalate [peroxisome] -> oxalate [cytosol]
   Evidence: PMID 15240345
   MetaNetX MNXR102238 Closed in the default model.

2625. Phosphatidate Transport, Nuclear
   phosphatidate-LD-TAG pool [cytosol] -> phosphatidate-LD-TAG pool [nucleus]
   MetaNetX MNXR102388 Closed in the default model.

2626. Phosphatidylcholine Flippase, EC 3.6.3.1
   ATP [cytosol] + H2O [cytosol] + PC-LD pool [mitochondria] -> ADP [cytosol] + H+ [cytosol] + PC-LD pool [cytosol] + Pi [cytosol]
   Genes: ATP10A
   Evidence: PMID 10856717, 11353404
   MetaNetX MNXR102401

2627. MAR00476
   ATP [cytosol] + H2O [cytosol] + PC-LD pool [cytosol] -> ADP [cytosol] + H+ [cytosol] + PC-LD pool [extracellular] + Pi [cytosol]
   Genes: ABCB4 or ABCA1
   Evidence: PMID 16858612
   MetaNetX MNXR102419 Closed in the default model.

2628. MAR00734
   PC-LD pool [cytosol] <-> PC-LD pool [Golgi apparatus]

2629. Transport of Phosphatidylcholine
   PC-LD pool [cytosol] -> PC-LD pool [extracellular]
   MetaNetX MNXR102406 Closed in the default model.

2630. Phosphatidylcholine Scramblase
   PC-LD pool [cytosol] <-> PC-LD pool [nucleus]

2631. Fatty Acid Transport via Diffusion, EC 1.14.99.1
   Phytanate [extracellular] <-> Phytanate [cytosol]
   MetaNetX MNXR102660

2632. Phosphate Transport, Endoplasmic Reticulum
   Pi [endoplasmic reticulum] <-> Pi [cytosol]
   Genes: SLC37A4
   Evidence: PMID 11879177
   Rhea 32826, 32823; MetaNetX MNXR102871

2633. Phosphate Transporter, Peroxisome, EC 2.4.1.198
   Pi [cytosol] <-> Pi [peroxisome]
   Rhea 32826, 32823; MetaNetX MNXR102871

2634. Transport of Pristanal, Peroxisomal
   2(S)-pristanal [peroxisome] <-> 2(S)-pristanal [cytosol]
   MetaNetX MNXR103182

2635. Transport of Pristanic Acid, Peroxisomal, EC 1.13.11.27
   pristanic acid [peroxisome] -> pristanic acid [cytosol]
   MetaNetX MNXR103185 Closed in the default model.

2636. Transport (ATP-Dependent) into Extracellular Space
   ATP [cytosol] + H2O [cytosol] + pristanic acid [cytosol] -> ADP [cytosol] + H+ [cytosol] + Pi [cytosol] + pristanic acid [extracellular]
   Evidence: PMID 9831619, 5555776, 23104810

2637. Fatty Acid Retinol Efflux
   retinyl-ester [cytosol] -> retinyl-ester [extracellular]
   Evidence: PMID 1503811
   MetaNetX MNXR103996

2638. Fatty Acid Retinol Efflux (9-Cis)
   Fatty Acid 9-Cis-Retinol [cytosol] -> Fatty Acid 9-Cis-Retinol [extracellular]
   Evidence: PMID 1503811
   MetaNetX MNXR103997 Closed in the default model.

2639. Ser/Thr Transport (from Golgi to Lysosome)
   Protein-Linked Serine Or Threonine Residue (O-Glycosylation Site) [Golgi apparatus] <-> Protein-Linked Serine Or Threonine Residue (O-Glycosylation Site) [lysosome]
   Evidence: PMID 10811962, 11161786
   MetaNetX MNXR104656

2640. Bile Acid Intracellular Transport, EC 3.2.1.26
   taurocholate [peroxisome] -> taurocholate [cytosol]
   MetaNetX MNXR104745 Closed in the default model.

2641. Bile Acid Intracellular Transport
   taurochenodeoxycholate [peroxisome] -> taurochenodeoxycholate [cytosol]
   MetaNetX MNXR104750 Closed in the default model.

2642. Thiamine Diphosphate Transport in via Anion Antiport, Mitochondria
   2 H2O [mitochondria] + thiamin-PP [cytosol] -> 2 H2O [cytosol] + thiamin-PP [mitochondria]
   Evidence: PMID 12014993
   MetaNetX MNXR104824

2643. Thiamine Triphosphate Transport in via Anion Antiport
   3 H2O [extracellular] + thiamin-PPP [cytosol] -> 3 H2O [cytosol] + thiamin-PPP [extracellular]
   Genes: SLC19A1
   Evidence: PMID 10542220, 14770311
   MetaNetX MNXR104826

2644. Fatty Acid Intracellular Transport
   (5Z,8Z,11Z,14Z,17Z)-eicosapentaenoyl-CoA [cytosol] <-> (5Z,8Z,11Z,14Z,17Z)-eicosapentaenoyl-CoA [peroxisome]
   MetaNetX MNXR104902

2645. 27 Hydroxy Cholesterol Transport
   26-hydroxycholesterol [endoplasmic reticulum] -> 26-hydroxycholesterol [mitochondria]
   MetaNetX MNXR105232 Closed in the default model.

2646. Transport of 26-Hydroxycholesterol, Intracellular
   26-hydroxycholesterol [mitochondria] <-> 26-hydroxycholesterol [cytosol]

2647. Transport of 26-Hydroxycholesterol, Extracellular Space, within Lipoproteins
   26-hydroxycholesterol [cytosol] -> 26-hydroxycholesterol [extracellular]
   Evidence: PMID 10998465

2648. 24 Trihydroxy Cholesterol Transport, EC 6.2.1.7
   cholest-5-ene-3beta,7alpha,24(S)-triol [endoplasmic reticulum] -> cholest-5-ene-3beta,7alpha,24(S)-triol [cytosol]
   MetaNetX MNXR105239 Closed in the default model.

2649. 24 Trihydroxy Cholesterol Transport, EC 6.2.1.7
   cholest-5-ene-3beta,7alpha,24(S)-triol [cytosol] <-> cholest-5-ene-3beta,7alpha,24(S)-triol [extracellular]
   MetaNetX MNXR105239

2650. 25 Trihydroxy Cholesterol Transport, EC 6.2.1.7
   cholest-5-ene-3beta,7alpha,25-triol [endoplasmic reticulum] <-> cholest-5-ene-3beta,7alpha,25-triol [cytosol]
   MetaNetX MNXR105240

2651. 25 Trihydroxy Cholesterol Transport, EC 6.2.1.7
   cholest-5-ene-3beta,7alpha,25-triol [cytosol] <-> cholest-5-ene-3beta,7alpha,25-triol [extracellular]
   MetaNetX MNXR105240

2652. 27 Trihydroxy Cholesterol Transport
   cholest-5-ene-3beta,7alpha,27-triol [endoplasmic reticulum] <-> cholest-5-ene-3beta,7alpha,27-triol [cytosol]
   MetaNetX MNXR105241

2653. 27 Trihydroxy Cholesterol Transport
   cholest-5-ene-3beta,7alpha,27-triol [cytosol] -> cholest-5-ene-3beta,7alpha,27-triol [extracellular]
   MetaNetX MNXR105241 Closed in the default model.

2654. Transport Reaction
   arachidonate [lysosome] -> arachidonate [endoplasmic reticulum]
   Evidence: PMID 11023036, 12739169, 12856180, 12883891, 1554704, 18021224, 4553030, 793184, 8725559, 8781017
   MetaNetX MNXR95918

2655. Transport Reaction
   palmitate [lysosome] -> palmitate [endoplasmic reticulum]
   Evidence: PMID 11023036, 12739169, 12856180, 12883891, 1554704, 18021224, 4553030, 793184, 8725559, 8781017 Closed in the default model.

2656. Solute Carrier Family 27 (Fatty Acid Transporter), Member 5 Tcdb:4.C.1.1.5 Tcdb:4.C.1.1.8
   stearidonic acid [lysosome] -> stearidonic acid [endoplasmic reticulum]
   Genes: SLC27A5
   Evidence: PMID 11023036, 12739169, 12856180, 12883891, 1554704, 18021224, 4553030, 793184, 8725559, 8781017
   MetaNetX MNXR104604

2657. Vesicular Transport
   linoleate [lysosome] -> linoleate [endoplasmic reticulum]
   Evidence: PMID 11023036, 12739169, 12856180, 12883891, 1554704, 18021224, 4553030, 793184, 8725559, 8781017
   MetaNetX MNXR101107

2658. Postulated Transport Reaction
   choloyl-CoA [endoplasmic reticulum] -> choloyl-CoA [cytosol]
   Evidence: PMID 10884298, 6469982
   MetaNetX MNXR105412 Closed in the default model.

2659. MAR01656
   choloyl-CoA [cytosol] <-> choloyl-CoA [peroxisome]
   Evidence: PMID 10884298, 6469982
   MetaNetX MNXR105412

2660. MAR07758
   choloyl-CoA [cytosol] + H+ [inner mitochondria] -> choloyl-CoA [mitochondria] + H+ [mitochondria]
   Genes: DBI

2661. Postulated Transport Reaction
   25(R)DHCA-CoA [endoplasmic reticulum] + ATP [endoplasmic reticulum] + H2O [endoplasmic reticulum] -> 25(R)DHCA-CoA [peroxisome] + ADP [endoplasmic reticulum] + H+ [endoplasmic reticulum] + Pi [endoplasmic reticulum]
   Evidence: PMID 12543708, 17034878
   MetaNetX MNXR105423 Closed in the default model.

2662. Vesicular Transport
   ATP [peroxisome] + H2O [peroxisome] + taurocholate [peroxisome] -> ADP [peroxisome] + H+ [peroxisome] + Pi [peroxisome] + taurocholate [extracellular]
   Evidence: PMID 12663868, 14716480, 15209530, 15297262, 1599411, 17416343, 9068608
   Rhea 50053, 50052; MetaNetX MNXR104744 Closed in the default model.

2663. Vesicular Transport
   ATP [peroxisome] + H2O [peroxisome] + taurochenodeoxycholate [peroxisome] -> ADP [peroxisome] + H+ [peroxisome] + Pi [peroxisome] + taurochenodeoxycholate [extracellular]
   Evidence: PMID 15297262, 17416343
   Rhea 50065, 50064; MetaNetX MNXR105431 Closed in the default model.

2664. Vesicular Transport, EC 3.1.1.13
   gamma-linolenate [lysosome] -> gamma-linolenate [endoplasmic reticulum]
   Evidence: PMID 11023036, 12739169, 12856180, 12883891, 1554704, 18021224, 4553030, 793184, 8725559, 8781017
   MetaNetX MNXR101114

2665. Vesicular Transport, EC 3.1.1.13
   oleate [lysosome] -> oleate [endoplasmic reticulum]
   Evidence: PMID 11023036, 12739169, 12856180, 12883891, 1554704, 18021224, 4553030, 793184, 8725559, 8781017
   MetaNetX MNXR99110 Closed in the default model.

2666. Vesicular Transport, EC 3.1.1.13
   palmitolate [lysosome] -> palmitolate [endoplasmic reticulum]
   Evidence: PMID 11023036, 12739169, 12856180, 12883891, 1554704, 18021224, 4553030, 793184, 8725559, 8781017
   MetaNetX MNXR99102 Closed in the default model.

2667. Vesicular Transport
   linolenate [lysosome] -> linolenate [endoplasmic reticulum]
   Evidence: PMID 11023036, 12739169, 12856180, 12883891, 1554704, 18021224, 4553030, 793184, 8725559, 8781017
   MetaNetX MNXR101110

2668. Vesicular Transport
   dihomo-gamma-linolenate [lysosome] -> dihomo-gamma-linolenate [endoplasmic reticulum]
   Evidence: PMID 11023036, 12739169, 12856180, 12883891, 1554704, 18021224, 4553030, 793184, 8725559, 8781017
   MetaNetX MNXR97504

2669. Free Diffusion, EC 4.2.1.1
   formaldehyde [extracellular] <-> formaldehyde [cytosol]
   Evidence: PMID 10938543, 11493685, 12713833, 12747791, 14640555, 17259996, 17504134, 17826101, 7011879, 7672338
   MetaNetX MNXR99238

2670. MAR08532
   formaldehyde [cytosol] <-> formaldehyde [mitochondria]
   MetaNetX MNXR99281

2671. MAR03867
   formaldehyde [cytosol] <-> formaldehyde [peroxisome]

2672. MAR08531
   formaldehyde [cytosol] -> formaldehyde [lysosome]
   MetaNetX MNXR99270 Closed in the default model.

2673. Facilitated Diffusion, EC 4.2.1.1
   Pi [cytosol] -> Pi [extracellular]
   Evidence: PMID 10938543, 11493685, 12713833, 12747791, 14640555, 17259996, 17504134, 17826101, 7011879, 7672338
   Rhea 32824, 32823; MetaNetX MNXR102871 Closed in the default model.

2674. Postulated Transport Reaction, EC 2.3.1.86
   palmitoleoyl-CoA [cytosol] -> palmitoleoyl-CoA [mitochondria]
   MetaNetX MNXR105477 Closed in the default model.

2675. Utilized Transport
   gamma-linolenoyl-CoA [cytosol] -> gamma-linolenoyl-CoA [endoplasmic reticulum]
   Evidence: PMID 10049700, 10574970, 11389679, 11557028, 11564694, 12824232, 12930836, 14574404, 16288981, 911815
   MetaNetX MNXR101111 Closed in the default model.

2676. Utilized Transport
   dihomo-gamma-linolenoyl-CoA [cytosol] <-> dihomo-gamma-linolenoyl-CoA [endoplasmic reticulum]
   Evidence: PMID 10049700, 10574970, 11389679, 11557028, 11564694, 12824232, 12930836, 14574404, 16288981, 911815
   MetaNetX MNXR106330

2677. Phosphate Transport In/Out via Na+ Symporter
   1.5 Na+ [extracellular] + Pi [extracellular] <-> 1.5 Na+ [cytosol] + Pi [cytosol]
   Genes: SLC20A1 or SLC20A2
   Evidence: PMID 12759754
   MetaNetX MNXR102875

2678. Transport of Acetylcarnitine from Peroxisomes to Cytosol
   O-acetylcarnitine [peroxisome] <-> O-acetylcarnitine [cytosol]
   Genes: SLC25A20
   Evidence: PMID 11257506
   MetaNetX MNXR95412

2679. O-Acetylcarnintine Transport into Mitochondria via Diffusion, EC 3.1.3.2
   O-acetylcarnitine [cytosol] <-> O-acetylcarnitine [mitochondria]
   Genes: SLC25A20
   Evidence: PMID 14598172, 977593
   MetaNetX MNXR95412

2680. Transport of O-Acetylcarnitine
   Na+ [cytosol] + O-acetylcarnitine [cytosol] <-> Na+ [extracellular] + O-acetylcarnitine [extracellular]
   Genes: SLC22A5

2681. Transport of Acetyl Carnitine
   O-acetylcarnitine [extracellular] -> O-acetylcarnitine [cytosol] Closed in the default model.

2682. Transport of Dimethylnonanoylcarnitine from Peroxisomes to Cytosol
   4,8-dimethylnonanoylcarnitine [peroxisome] <-> 4,8-dimethylnonanoylcarnitine [cytosol]
   Genes: SLC25A20
   MetaNetX MNXR96433

2683. Transport of Docosapentenoylcoa into Peroxisomes.
   (4Z,7Z,10Z,13Z,16Z)-docosapentaenoyl-CoA [cytosol] + ATP [cytosol] + H2O [cytosol] -> (4Z,7Z,10Z,13Z,16Z)-docosapentaenoyl-CoA [peroxisome] + ADP [cytosol] + H+ [cytosol] + Pi [cytosol]
   Genes: ABCD1 and ABCD2
   Evidence: PMID 18854420
   MetaNetX MNXR97195

2684. Transport of 13-Docosenoylcoa into Peroxisomes
   ATP [cytosol] + H2O [cytosol] + 13-Docosenoyl Coenzyme A [cytosol] -> ADP [cytosol] + H+ [cytosol] + Pi [cytosol] + 13-Docosenoyl Coenzyme A [peroxisome]
   Genes: ABCD1 and ABCD2
   Evidence: PMID 18854420

2685. Transport of Behenoylcoa into Peroxisomes
   ATP [cytosol] + docosanoyl-CoA [cytosol] + H2O [cytosol] -> ADP [cytosol] + docosanoyl-CoA [peroxisome] + H+ [cytosol] + Pi [cytosol]
   Genes: ABCD1 and ABCD2
   Evidence: PMID 18854420
   MetaNetX MNXR97683

2686. Transport of Nervonylcoa into Peroxisomes
   (15Z)-tetracosenoyl-CoA [cytosol] + ATP [cytosol] + H2O [cytosol] -> (15Z)-tetracosenoyl-CoA [peroxisome] + ADP [cytosol] + H+ [cytosol] + Pi [cytosol]
   Genes: ABCD1 and ABCD2
   Evidence: PMID 18854420
   MetaNetX MNXR102021

2687. Transport of Phytanoylcoa from Cytosol to Peroxisomes.
   ATP [cytosol] + H2O [cytosol] + phytanoyl-CoA [cytosol] -> ADP [cytosol] + H+ [cytosol] + phytanoyl-CoA [peroxisome] + Pi [cytosol]
   Genes: ABCD3
   Evidence: PMID 11356164
   MetaNetX MNXR104292

2688. Transport of Stearidonylcoa into Peroxisomes.
   (6Z,9Z,12Z,15Z)-octadecatetraenoyl-CoA [cytosol] + ATP [cytosol] + H2O [cytosol] -> ADP [cytosol] + H+ [cytosol] + Pi [cytosol] + (6Z,9Z,12Z,15Z)-octadecatetraenoyl-CoA [peroxisome]
   Genes: ABCD1
   MetaNetX MNXR104601

2689. Transport of Alanylalanine by the Apical Pept1 Amino Acid Transporters
   H+ [extracellular] + D-alanyl-D-alanine [extracellular] -> H+ [cytosol] + D-alanyl-D-alanine [cytosol]
   Genes: SLC15A1
   Evidence: PMID 7858848, 14965252, 14977407, 10330047
   MetaNetX MNXR95676 Closed in the default model.

2690. Transport of L-Carnosine by the Apical Pept1 Amino Acid Transporters
   H+ [extracellular] + carnosine [extracellular] -> carnosine [cytosol] + H+ [cytosol]
   Genes: SLC15A1
   Evidence: PMID 7858848, 14965252, 14977407, 10330047
   Rhea 64405, 64404; MetaNetX MNXR96451 Closed in the default model.

2691. Transport of Carnosine
   carnosine [extracellular] <-> carnosine [cytosol]

2692. Transport of Glycyl-Glycine by the Apical Pept1 Amino Acid Transporters
   Glycyl-Glycine [extracellular] -> Glycyl-Glycine [cytosol]
   Genes: SLC15A1
   Evidence: PMID 7858848, 14965252, 14977407, 10330047
   MetaNetX MNXR100346 Closed in the default model.

2693. Hydrolysis of Glycylycine for Uptake
   H2O + Glycyl-Glycine -> 2 glycine  (cytosol)
   Genes: CNDP2 or CNDP1
   Evidence: PMID 6993048, 4652039, 4919261, 20178671, 12473676
   MetaNetX MNXR100345 Closed in the default model.

2694. Transport of Glycylphenylalanine by the Apical Pept1 Amino Acid Transporters
   H+ [extracellular] + Glycyl-Phenylalanine [extracellular] -> H+ [cytosol] + Glycyl-Phenylalanine [cytosol]
   Genes: SLC15A1
   Evidence: PMID 7858848, 14965252, 14977407, 10330047
   MetaNetX MNXR100358 Closed in the default model.

2695. Transport of Glycylsarcosine by the Apical Pept1 Amino Acid Transporters
   H+ [extracellular] + Glycylsarcosine [extracellular] -> H+ [cytosol] + Glycylsarcosine [cytosol]
   Genes: SLC15A1
   Evidence: PMID 7858848, 14965252, 14977407, 10330047
   MetaNetX MNXR100362

2696. Transport of L-Histidine by Hpt3 Or Hpt4 Peptide Transporters
   H+ [lysosome] + histidine [lysosome] -> H+ [cytosol] + histidine [cytosol]
   Genes: SLC15A3 or SLC15A4
   Evidence: PMID 16289537, 12905028, 17681807
   MetaNetX MNXR100645

2697. Transport of Leucylglycine by the Apical Pept1 Amino Acid Transporters
   H+ [extracellular] + Leucyl-Glycine [extracellular] -> H+ [cytosol] + Leucyl-Glycine [cytosol]
   Genes: SLC15A1
   Evidence: PMID 7858848, 14965252, 14977407, 10330047
   MetaNetX MNXR101043 Closed in the default model.

2698. Hydrolysis of Leucylglycine
   H2O + Leucyl-Glycine -> glycine + leucine  (cytosol)
   MetaNetX MNXR101042 Closed in the default model.

2699. Efflux of Alpha-Tocopherol into the Lyphatics in Chylomicrons
   alpha-tocopherol [cytosol] + ATP [cytosol] + H2O [cytosol] -> ADP [cytosol] + alpha-tocopherol [extracellular] + H+ [cytosol] + Pi [cytosol]
   Genes: ABCA1
   Evidence: PMID 15213020, 17320165
   MetaNetX MNXR105204 Closed in the default model.

2700. Transport of 3Aib_D into Mitochondria
   D-3-amino-isobutanoate [cytosol] <-> D-3-amino-isobutanoate [mitochondria]
   MetaNetX MNXR94852

2701. Diffusion of S-Adenosyl-L-Homocysteine
   SAH [mitochondria] <-> SAH [cytosol]
   Evidence: PMID 8283303
   MetaNetX MNXR95626

2702. Transport of Q10
   ubiquinone [extracellular] <-> ubiquinone [cytosol]
   MetaNetX MNXR97066

2703. Transport of dATP into Mitochondria
   dATP [cytosol] -> dATP [mitochondria]
   Evidence: PMID 16816105, 17403938
   MetaNetX MNXR97176 Closed in the default model.

2704. Transport of dCTP into Mitochondria
   dCTP [cytosol] -> dCTP [mitochondria]
   Evidence: PMID 16816105, 17403938
   MetaNetX MNXR97204 Closed in the default model.

2705. Transport of dGTP into Mitochondria
   dGTP [cytosol] -> dGTP [mitochondria]
   Evidence: PMID 16816105, 17403938
   MetaNetX MNXR97327 Closed in the default model.

2706. Transport of Dihydroxyacetone Phosphate into Cytosol
   DHAP [mitochondria] -> DHAP [cytosol]
   MetaNetX MNXR97366

2707. MAR04393
   DHAP [cytosol] <-> DHAP [peroxisome]
   Evidence: PMID 17045662
   MetaNetX MNXR97366

2708. Transport of Dihydroxyacetone Phosphate
   DHAP [extracellular] <-> DHAP [cytosol]

2709. Transport of dTTP into Mitochondria
   dTTP [cytosol] -> dTTP [mitochondria]
   Evidence: PMID 16816105, 17403938
   MetaNetX MNXR97660 Closed in the default model.

2710. Acid Phosphatase (FMN), Extracellular
   H2O + FMN -> Pi + riboflavin  (extracellular)
   Genes: ACP1 or ALPI
   Rhea 35588, 35587; MetaNetX MNXR95393 Closed in the default model.

2711. MAR06505
   riboflavin [cytosol] <-> riboflavin [extracellular]
   Rhea 35018, 35015; MetaNetX MNXR104033

2712. MAR08730
   ATP [cytosol] + H2O [cytosol] + riboflavin [extracellular] -> ADP [cytosol] + H+ [cytosol] + Pi [cytosol] + riboflavin [cytosol]
   Genes: SLC52A3
   Rhea 61353, 61352; MetaNetX MNXR104031 Closed in the default model.

2713. Secretion of Riboflavin
   ATP [cytosol] + H2O [cytosol] + riboflavin [cytosol] -> ADP [cytosol] + H+ [cytosol] + Pi [cytosol] + riboflavin [extracellular]
   Genes: SLC52A1 or SLC52A2
   Evidence: PMID 21854757, 20463145
   Rhea 61353, 61352; MetaNetX MNXR104032 Closed in the default model.

2714. K Transport
   H+ [cytosol] + K+ [extracellular] -> H+ [extracellular] + K+ [cytosol]
   MetaNetX MNXR100939 Closed in the default model.

2715. Transport Reaction for Malate
   malate [peroxisome] -> malate [cytosol]
   Evidence: PMID 17173541
   MetaNetX MNXR101367 Closed in the default model.

2716. Transport of NAD into Mitochondria
   NAD+ [cytosol] -> NAD+ [mitochondria]
   MetaNetX MNXR101900 Closed in the default model.

2717. (R)-Pantetheine Amidohydrolase
   H2O + pantetheine -> pantothenate + cysteamine  (extracellular)
   MetaNetX MNXR103049 Closed in the default model.

2718. Cysteamine:Oxygen Oxidoreductase, Extracellular
   O2 + cysteamine -> H+ + hypotaurine  (extracellular)
   Rhea 14410, 14409; MetaNetX MNXR96988 Closed in the default model.

2719. MAR04721
   Na+ [extracellular] + pantothenate [extracellular] -> Na+ [cytosol] + pantothenate [cytosol]
   Genes: SLC5A6
   Evidence: PMID 10334869, 12603856, 17024033, 9516450
   MetaNetX MNXR103054

2720. Release of Pantothenate
   pantothenate [cytosol] -> pantothenate [extracellular]
   Evidence: PMID 21749321
   MetaNetX MNXR103051 Closed in the default model.

2721. MAR08930
   ATP [cytosol] + H2O [cytosol] + 2 Na+ [extracellular] + pantothenate [extracellular] -> ADP [cytosol] + H+ [cytosol] + 2 Na+ [cytosol] + pantothenate [cytosol] + Pi [cytosol]
   Genes: SLC5A6
   MetaNetX MNXR103055

2722. Transport of (R)-Pantothenate
   pantothenate [extracellular] <-> pantothenate [cytosol]
   MetaNetX MNXR103051

2723. MAR09607
   2 Na+ [extracellular] + pantothenate [extracellular] -> 2 Na+ [cytosol] + pantothenate [cytosol]
   Genes: SLC5A6

2724. Pantothenate Sodium Symporter Ii
   ATP [cytosol] + H2O [cytosol] + Na+ [extracellular] + pantothenate [extracellular] -> ADP [cytosol] + H+ [cytosol] + Na+ [cytosol] + pantothenate [cytosol] + Pi [cytosol]
   Genes: SLC5A6
   Evidence: PMID 10329687, 10334869, 12646417, 15561972, 9516450
   MetaNetX MNXR103055

2725. Diphopshate Transporter, Mitochondrial
   PPi [cytosol] -> PPi [mitochondria]
   MetaNetX MNXR103112 Closed in the default model.

2726. Phosphopantetheine Adenylyltransferase, Extracellular
   ATP + H+ + phosphopantetheine -> PPi + dephospho-CoA  (extracellular)
   MetaNetX MNXR95892 Closed in the default model.

2727. Transport of Ubiquinol into Lymph
   ubiquinol [cytosol] <-> ubiquinol [extracellular]
   Evidence: PMID 17482886
   MetaNetX MNXR103390

2728. Secretion of Sulfocysteine into Extracellular Space
   S-Sulfo-L-Cysteine [cytosol] -> S-Sulfo-L-Cysteine [extracellular]
   Evidence: PMID 2621485
   MetaNetX MNXR104356 Closed in the default model.

2729. Transport of Ubiquinol into Cytosol
   ubiquinol [mitochondria] <-> ubiquinol [cytosol]
   MetaNetX MNXR103390

2730. Transport of Ubiquinone into Mitochondria
   ubiquinone [cytosol] -> ubiquinone [mitochondria]
   MetaNetX MNXR97066 Closed in the default model.

2731. Transport of 3- (4-Hydroxyphenyl)Pyruvate
   4-hydroxyphenylpyruvate [extracellular] <-> 4-hydroxyphenylpyruvate [cytosol]
   MetaNetX MNXR94846

2732. MAR06781
   4-hydroxyphenylpyruvate [cytosol] + H+ [cytosol] -> 4-hydroxyphenylpyruvate [mitochondria] + H+ [mitochondria]
   MetaNetX MNXR94845 Closed in the default model.

2733. Transport of 3-Methyl-2-Oxobutanoate
   3-methyl-2-oxobutyrate [extracellular] <-> 3-methyl-2-oxobutyrate [cytosol]
   MetaNetX MNXR94924

2734. MAR03746
   3-methyl-2-oxobutyrate [cytosol] <-> 3-methyl-2-oxobutyrate [mitochondria]

2735. 3-Methyl-2-Oxobutanoate Mitochondrial Transport via Proton Symport
   3-methyl-2-oxobutyrate [cytosol] + H+ [cytosol] -> 3-methyl-2-oxobutyrate [mitochondria] + H+ [mitochondria]
   Evidence: PMID 8428987
   MetaNetX MNXR94923 Closed in the default model.

2736. Transport of 3-Methyl-2-Oxopentanoate
   2-oxo-3-methylvalerate [extracellular] <-> 2-oxo-3-methylvalerate [cytosol]
   MetaNetX MNXR94926

2737. MAR08093
   2-oxo-3-methylvalerate [cytosol] + H+ [cytosol] -> 2-oxo-3-methylvalerate [mitochondria] + H+ [mitochondria]
   MetaNetX MNXR94927

2738. Transport of 4-Methyl-2-Oxopentanoate
   4-methyl-2-oxopentanoate [extracellular] <-> 4-methyl-2-oxopentanoate [cytosol]
   MetaNetX MNXR95035

2739. MAR08099
   4-methyl-2-oxopentanoate [cytosol] + H+ [cytosol] -> 4-methyl-2-oxopentanoate [mitochondria] + H+ [mitochondria]
   MetaNetX MNXR95034

2740. Transport of 5-S-Methyl-5-Thioadenosine
   5-methylthioadenosine [extracellular] -> 5-methylthioadenosine [cytosol]
   MetaNetX MNXR95087 Closed in the default model.

2741. Transport of 5-Oxoprolinate
   2 Na+ [extracellular] + 5-oxoproline [extracellular] <-> 5-oxoproline [cytosol] + 2 Na+ [cytosol]
   MetaNetX MNXR95092

2742. Transport of S-Adenosyl-L-Homocysteine
   SAH [extracellular] -> SAH [cytosol]
   MetaNetX MNXR95626 Closed in the default model.

2743. Transport of 5-Amino-1- (5-Phospho-D-Ribosyl)Imidazole-4-Carboxamide, EC 1.1.1.44
   AICAR [extracellular] -> AICAR [cytosol]
   MetaNetX MNXR95641 Closed in the default model.

2744. Transport of Anthranilate
   anthranilate [extracellular] <-> anthranilate [cytosol]
   MetaNetX MNXR95845

2745. Transport of N-Carbamoyl-L-Aspartate
   N-carbamoyl-L-aspartate [extracellular] -> N-carbamoyl-L-aspartate [cytosol]
   MetaNetX MNXR96462 Closed in the default model.

2746. Transport of Glyceraldehyde
   Na+ [extracellular] + glyceraldehyde [extracellular] <-> glyceraldehyde [cytosol] + Na+ [cytosol]

2747. Transport of 3-Ureidopropionate
   3-ureidopropionate [extracellular] -> 3-ureidopropionate [cytosol] Closed in the default model.

2748. Transport of Kynurenic Acid
   4-hydroxy-2-quinolinecarboxylic acid [extracellular] -> 4-hydroxy-2-quinolinecarboxylic acid [cytosol] Closed in the default model.

2749. Transport of 3-Hydroxyanthranilate
   3-hydroxyanthranilate [extracellular] <-> 3-hydroxyanthranilate [cytosol]

2750. Transport of 2-Phospho-D-Glycerate
   2-phospho-D-glycerate [extracellular] <-> 2-phospho-D-glycerate [cytosol]

2751. Transport of Choline Phosphate
   phosphocholine [extracellular] <-> phosphocholine [cytosol]

2752. MAR08244
   phosphocholine [cytosol] <-> phosphocholine [lysosome]
   MetaNetX MNXR96707

2753. MAR08243
   phosphocholine [cytosol] <-> phosphocholine [Golgi apparatus]
   MetaNetX MNXR96703

2754. Choline Phosphate Intracellular Transport
   phosphocholine [cytosol] <-> phosphocholine [nucleus]

2755. Transport of Cystine
   L-cystathionine [extracellular] <-> L-cystathionine [cytosol]

2756. Transport of dCMP
   dCMP [extracellular] <-> dCMP [cytosol]

2757. DCMPtm
   dCMP [mitochondria] <-> dCMP [cytosol]

2758. Transport of Dimethylglycine
   dimethylglycine [extracellular] <-> dimethylglycine [cytosol]

2759. MAR08438
   dimethylglycine [cytosol] <-> dimethylglycine [mitochondria]
   MetaNetX MNXR97522

2760. Transport of Fumarate
   fumarate [extracellular] <-> fumarate [cytosol]
   MetaNetX MNXR99715

2761. MAR03971
   fumarate [cytosol] + Pi [mitochondria] -> fumarate [mitochondria] + Pi [cytosol]
   Genes: SLC25A10
   MetaNetX MNXR99716 Closed in the default model.

2762. MAR06521
   fumarate [cytosol] + thiosulfate [mitochondria] -> fumarate [mitochondria] + thiosulfate [cytosol]
   Genes: SLC25A10
   MetaNetX MNXR99710 Closed in the default model.

2763. MAR08741
   fumarate [cytosol] + sulfite [mitochondria] -> fumarate [mitochondria] + sulfite [cytosol]
   Genes: SLC25A10
   MetaNetX MNXR99716 Closed in the default model.

2764. MAR08742
   fumarate [cytosol] + sulfate [mitochondria] -> fumarate [mitochondria] + sulfate [cytosol]
   Genes: SLC25A10
   MetaNetX MNXR99710 Closed in the default model.

2765. Transport of Glycerophosphocholine
   sn-glycerol-3-PC [extracellular] <-> sn-glycerol-3-PC [cytosol]
   MetaNetX MNXR99874

2766. Transport of D-Glucuronate
   glucuronate [extracellular] <-> glucuronate [cytosol]

2767. MAR08887
   glucuronate [cytosol] + H+ [cytosol] <-> glucuronate [lysosome] + H+ [lysosome]
   Genes: SLC17A5
   MetaNetX MNXR100234

2768. MAR08886
   glucuronate [cytosol] -> glucuronate [endoplasmic reticulum]
   MetaNetX MNXR100235

2769. Transport of Xanthine
   xanthine [extracellular] <-> xanthine [cytosol]
   MetaNetX MNXR105226

2770. MAR04647
   xanthine [cytosol] -> xanthine [peroxisome] Closed in the default model.

2771. Transport of XMP
   xanthosine-5-phosphate [extracellular] -> xanthosine-5-phosphate [cytosol] Closed in the default model.

2772. Transport of Xanthosine
   xanthosine [extracellular] <-> xanthosine [cytosol]

2773. Transport of 3-Phospho-D-Glycerate
   3-phospho-D-glycerate [extracellular] <-> 3-phospho-D-glycerate [cytosol]

2774. MAR04367
   3-phospho-D-glycerate [cytosol] <-> 3-phospho-D-glycerate [mitochondria]
   Evidence: PMID 4358819
   MetaNetX MNXR94974

2775. Transport of UDP-Glucuronate
   UDP-glucuronate [extracellular] <-> UDP-glucuronate [cytosol]

2776. MAR07568, EC 2.4.1.212
   UDP-glucuronate [cytosol] + UDP-N-acetylglucosamine [cytosol] -> 2 H+ [cytosol] + hyaluronan biosynthesis, precursor 1 [extracellular] + 2 UDP [cytosol]
   Genes: HAS3 or HAS1 or HAS2
   MetaNetX MNXR100558 Closed in the default model.

2777. MAR07569, EC 2.4.1.212
   hyaluronan biosynthesis, precursor 1 [extracellular] + UDP-glucuronate [cytosol] + UDP-N-acetylglucosamine [cytosol] -> 2 H+ [cytosol] + hyaluronate [extracellular] + 2 UDP [cytosol]
   Genes: HAS3 or HAS1 or HAS2
   MetaNetX MNXR100559 Closed in the default model.

2778. MAR07570
   hyaluronate [extracellular] -> hyaluronate [lysosome]
   MetaNetX MNXR100564

2779. MAR04123
   UDP-glucuronate [cytosol] -> UDP-glucuronate [endoplasmic reticulum]
   Evidence: PMID 16611737, 18307097
   MetaNetX MNXR105066 Closed in the default model.

2780. Transport of IMP
   IMP [extracellular] <-> IMP [cytosol]

2781. Transport of Glycerophosphoric Acid
   sn-glycerol-3-phosphate [extracellular] <-> sn-glycerol-3-phosphate [cytosol]

2782. MAR06389
   Pi [mitochondria] + sn-glycerol-3-phosphate [cytosol] -> Pi [cytosol] + sn-glycerol-3-phosphate [mitochondria]
   Genes: SLC37A1
   Evidence: PMID 12811562
   MetaNetX MNXR100321 Closed in the default model.

2783. MAR08891
   sn-glycerol-3-phosphate [cytosol] -> sn-glycerol-3-phosphate [mitochondria]
   MetaNetX MNXR100308

2784. MAR05414
   sn-glycerol-3-phosphate [cytosol] <-> sn-glycerol-3-phosphate [peroxisome]
   Evidence: PMID 17045662
   MetaNetX MNXR100308

2785. Formation of Glycerol-3-Phosphate, EC 3.1.1.4
   Glycerol 2-Phosphate <-> sn-glycerol-3-phosphate  (cytosol)
   Evidence: PMID 182119, 3829393

2786. Transport of Nicotinate D-Ribonucleotide
   nicotinate ribonucleotide [extracellular] <-> nicotinate ribonucleotide [cytosol]

2787. MAR04275
   nicotinate ribonucleotide [cytosol] <-> nicotinate ribonucleotide [nucleus]
   MetaNetX MNXR101961

2788. Transport of Orotidylic Acid
   orotidine-5-phosphate [extracellular] <-> orotidine-5-phosphate [cytosol]

2789. Heme Transport by ABCg2
   ATP [cytosol] + H2O [cytosol] + heme [cytosol] -> ADP [cytosol] + H+ [cytosol] + heme [extracellular] + Pi [cytosol]
   Genes: ABCG2 Closed in the default model.

2790. Transport of L-Arginosuccinic Acid
   argininosuccinate [cytosol] -> argininosuccinate [extracellular]

2791. Transport of Azelaic Acid (C08261, Azelate), Extracellular
   azelaic acid [cytosol] <-> azelaic acid [extracellular]

2792. Secretion of 3-Methyl-Thio-Propionate, EC 3.1.1.3
   3-Methyl-Thio-Propionate [cytosol] -> 3-Methyl-Thio-Propionate [extracellular]
   Evidence: PMID 3899101, 3085650, 1770796, 3689352 Closed in the default model.

2793. Transport of Phenyl Lactate, EC 3.1.1.4
   H+ [cytosol] + Phenyllactate [cytosol] -> H+ [extracellular] + Phenyllactate [extracellular] Closed in the default model.

2794. Transport of 21-Hydroxypregnenolone, Active Transport, EC 3.1.1.4
   21-hydroxypregnenolone [cytosol] + ATP [cytosol] + H2O [cytosol] -> ADP [cytosol] + H+ [cytosol] + Pi [cytosol] + 21-hydroxypregnenolone [extracellular] Closed in the default model.

2795. Transport of 21-Hydroxypregnenolone, Diffusion, EC 3.1.1.4
   21-hydroxypregnenolone [cytosol] -> 21-hydroxypregnenolone [extracellular] Closed in the default model.

2796. Transport of 3- (4-Hydroxyphenyl)Lactate, EC 3.1.1.4
   4-hydroxyphenyllactate [cytosol] + H+ [cytosol] <-> H+ [extracellular] + 4-hydroxyphenyllactate [extracellular]

2797. Transport of 3- (3-Hydroxy-Phenyl)Propionate Hydroxy Derivative Glucuronide into Urine, EC 3.1.1.4
   3-(3-Hydroxy-Phenyl)Propionate Hydroxy Derivative Glucuronide [cytosol] <-> 3-(3-Hydroxy-Phenyl)Propionate Hydroxy Derivative Glucuronide [extracellular]
   Evidence: PMID 11375750

2798. Transpot of 3-Hydroxypropionate, EC 3.1.1.4
   hydracrylate [cytosol] <-> hydracrylate [extracellular]

2799. Transport of 3-Methoxytyramine, Diffusion, EC 3.1.1.4
   3-methoxytyramine [cytosol] -> 3-methoxytyramine [extracellular] Closed in the default model.

2800. Transport of 3-Ureidoisobutyrate, Diffusion, EC 3.1.1.4
   3-ureidoisobutyrate [cytosol] <-> 3-ureidoisobutyrate [extracellular]

2801. Diffusion of 4-Acetamidobutanoate, EC 3.1.1.4
   4-acetamidobutanoate [extracellular] <-> 4-acetamidobutanoate [cytosol]

2802. Transport of 4- (Trimethylammonio)Butanoate, Sodium Symport, EC 3.1.1.4
   gamma-butyrobetaine [cytosol] + Na+ [cytosol] <-> Na+ [extracellular] + gamma-butyrobetaine [extracellular]

2803. Transport of 4- (Trimethylammonio)Butanoate, Proton Symport, EC 3.1.1.4
   gamma-butyrobetaine [cytosol] + H+ [cytosol] -> H+ [extracellular] + gamma-butyrobetaine [extracellular] Closed in the default model.

2804. Transport of 5, 6-Dihydrouracil, Sodium Symport, EC 3.1.1.4
   5,6-Dihydrouracil [cytosol] + Na+ [cytosol] <-> Na+ [extracellular] + 5,6-Dihydrouracil [extracellular]

2805. Transport of 5, 6-Dihydrouracil, Diffusion, EC 3.1.1.4
   5,6-Dihydrouracil [cytosol] -> 5,6-Dihydrouracil [extracellular] Closed in the default model.

2806. Transport of 5(S)-HPETE, Active Transport, EC 3.1.1.4
   5(S)-HPETE [cytosol] + ATP [cytosol] + H2O [cytosol] -> ADP [cytosol] + H+ [cytosol] + Pi [cytosol] + 5(S)-HPETE [extracellular]
   Evidence: PMID 9831619, 5555776, 23104810 Closed in the default model.

2807. Transport of 5(S)-HPETE, Diffusion, EC 3.1.1.4
   5(S)-HPETE [cytosol] -> 5(S)-HPETE [extracellular] Closed in the default model.

2808. D-Arabitol Transport via Diffusion, EC 3.1.1.4
   D-Arabitol [extracellular] <-> D-Arabitol [cytosol]

2809. D-Arabitol Transport in via Proton Symporter, EC 3.1.1.4
   H+ [extracellular] + D-Arabitol [extracellular] -> H+ [cytosol] + D-Arabitol [cytosol]
   MetaNetX MNXR95189 Closed in the default model.

2810. Transport of N-Acetyl-L-Glutamate, Diffusion, EC 3.1.1.4
   N-acetyl-L-glutamate [cytosol] -> N-acetyl-L-glutamate [extracellular] Closed in the default model.

2811. Intra-Cellular Transport of Acetyl-Glycine, EC 3.1.1.4
   Acetyl-Glycine [mitochondria] <-> Acetyl-Glycine [cytosol]
   Evidence: PMID 24816252

2812. Extracellular Transport of Acetyl-Glycine, EC 3.1.1.4
   Acetyl-Glycine [cytosol] <-> Acetyl-Glycine [extracellular]
   Evidence: PMID 24816252

2813. Intracellular Transport of Acetyl-Lysine, EC 3.1.1.4
   Acetyl-L-Lysine [mitochondria] -> Acetyl-L-Lysine [cytosol] Closed in the default model.

2814. Transport of Acetyl-Lysine, Extracellular, EC 3.1.1.4
   Acetyl-L-Lysine [cytosol] -> Acetyl-L-Lysine [extracellular] Closed in the default model.

2815. Diffusion of N(2)-Acetyl-L-Ornithine, EC 3.1.1.4
   N-acetylornithine [cytosol] <-> N-acetylornithine [extracellular]

2816. Intra-Cellular Transport of Acetyl-Threonine, EC 3.1.1.4
   Acetyl-Threonine [mitochondria] -> Acetyl-Threonine [cytosol]
   Evidence: PMID 24816252 Closed in the default model.

2817. Extracellular Transport of Acetyl-Threonine, EC 3.1.1.4
   Acetyl-Threonine [cytosol] -> Acetyl-Threonine [extracellular]
   Evidence: PMID 24816252 Closed in the default model.

2818. Transport of Adipic Acid, Diffusion, EC 3.1.1.4
   Adipic Acid [cytosol] <-> Adipic Acid [extracellular]
   Evidence: PMID 20086080, 16829065, 19801636, 10446294

2819. Secretion of 2-Hydroxyadipic Acid, EC 3.1.1.4
   2-Hydroxyadipic Acid [cytosol] -> 2-Hydroxyadipic Acid [extracellular] Closed in the default model.

2820. Transport of Allantoin, EC 3.1.1.4
   allantoin [cytosol] <-> allantoin [extracellular]
   MetaNetX MNXR95771

2821. Transport of S-Adenosyl-L-Methionine, Paracellular Transport, EC 3.1.1.4
   SAM [cytosol] <-> SAM [extracellular]
   Evidence: PMID 15901349

2822. Secretion of 19-Hydroxyandrost-4-Ene-3, 17-Dione, EC 3.1.2.2
   19-Hydroxyandrost-4-Ene-3,17-Dione [cytosol] -> 19-Hydroxyandrost-4-Ene-3,17-Dione [extracellular] Closed in the default model.

2823. Transport of Biliverdin, EC 3.1.2.2
   biliverdin [cytosol] + Na+ [cytosol] <-> Na+ [extracellular] + biliverdin [extracellular]

2824. (S)-2-Aminobutanoate, EC 3.1.2.2
   (S)-2-aminobutanoate [cytosol] <-> (S)-2-aminobutanoate [extracellular]

2825. Transport of N-Acetylmethionine, Extracellular, EC 3.1.4.2
   Na+ [cytosol] + N-acetylmethionine [cytosol] -> Na+ [extracellular] + N-acetylmethionine [extracellular]
   Genes: SLC13A3
   Evidence: PMID 15337171, 21554324 Closed in the default model.

2826. Transport of N-Acetylmethionine, Intracellular, EC 3.5.1.17
   N-acetylmethionine [cytosol] -> N-acetylmethionine [mitochondria]
   Evidence: PMID 15337171, 21554324 Closed in the default model.

2827. Transport of Lithocholate, Intracellular
   lithocholate [endoplasmic reticulum] -> lithocholate [cytosol] Closed in the default model.

2828. Transport of Lithocholate, Intracellular
   lithocholate [peroxisome] -> lithocholate [cytosol] Closed in the default model.

2829. Transport of Deoxycholate
   3alpha,12alpha-dihydroxy-5beta-cholanate [cytosol] + ATP [cytosol] + H2O [cytosol] -> ADP [cytosol] + H+ [cytosol] + Pi [cytosol] + 3alpha,12alpha-dihydroxy-5beta-cholanate [extracellular]
   Genes: ABCB11 or ABCC3 or ABCC11

2830. Transport of 13(S)-HPODE, Active
   13(S)-HPODE [cytosol] + ATP [cytosol] + H2O [cytosol] -> ADP [cytosol] + H+ [cytosol] + Pi [cytosol] + 13(S)-HPODE [extracellular]
   Evidence: PMID 9831619, 5555776, 23104810 Closed in the default model.

2831. Transport of 13(S)-HPODE, Diffusion
   13(S)-HPODE [cytosol] <-> 13(S)-HPODE [extracellular]

2832. Transport of 5(S)-HETE, Active Transport
   5(S)-HETE [cytosol] + ATP [cytosol] + H2O [cytosol] -> ADP [cytosol] + H+ [cytosol] + Pi [cytosol] + 5(S)-HETE [extracellular]
   Evidence: PMID 9831619, 5555776, 23104810 Closed in the default model.

2833. Transport of 5(S)-HETE, Diffusion
   5(S)-HETE [cytosol] <-> 5(S)-HETE [extracellular]